Model Exported from COBRA Toolbox (emilpaulitz/PCM): MetaCyc:photorespiration I
Organism: an organism or community that the file does not name
5 reactions and 6 genes.

1. GCEA kinase, EC 2.7.1.31
   Adenosine 5-triphosphate + Glycerate => Adenosine 5-diphosphate + H+, proton + 3-Phosphoglycerate  (chloroplast)
   Genes: ATCol_0_1G70790
   KEGG R01514

2. RuBisCO, EC 4.1.1.39
   O2, oxygen + Ribulose 1,5-bisphosphate + 3 rubisco carboxylation/oxygenation constraint => 2 H+, proton + 3-Phosphoglycerate + 2-Phosphoglycolate  (chloroplast)
   Genes: ATCol_0_1G58520 and AtCg00490
   KEGG R03140

3. 2-phosphoglycolate phosphohydrolase, EC 3.1.3.18
   H2O, water + 2-Phosphoglycolate => Orthophosphate + Glycolate  (chloroplast)
   Genes: ATCol_0_5G35590

4. RuBisCO, EC 4.1.1.39
   O2, oxygen + Ribulose 1,5-bisphosphate + 3 rubisco carboxylation/oxygenation constraint => 2 H+, proton + 3-Phosphoglycerate + 2-Phosphoglycolate  (chloroplast)
   Genes: ATCol_0_5G36960 and AtCg00490
   KEGG R03140

5. RuBisCO, EC 4.1.1.39
   O2, oxygen + Ribulose 1,5-bisphosphate + 3 rubisco carboxylation/oxygenation constraint => 2 H+, proton + 3-Phosphoglycerate + 2-Phosphoglycolate  (chloroplast)
   Genes: ATCol_0_5G36970 and AtCg00490
   KEGG R03140

Genes: ATCol_0_1G70790, ATCol_0_5G35590, ATCol_0_1G58520, AtCg00490, ATCol_0_5G36960, ATCol_0_5G36970